One subsystem of Model Exported from COBRA Toolbox (emilpaulitz/PCM), a genome-scale metabolic model of an organism or community that the file does not name: 3 reactions and 10 genes.

- NAD+ + Enzyme N6-(dihydrolipoyl)lysine ⇌ NADH + H+, proton + Enzyme N6-(lipoyl)lysine in the chloroplast. enzyme N6-(dihydrolipoyl)lysine:NAD+ oxidoreductase (EC 1.8.1.4), encoded by (lcl_JAMSHJ010000004.1_prot_KAI5414563.1_239 or lcl_JAMSHJ010000004.1_prot_KAI5414564.1_240 or lcl_JAMSHJ010000004.1_prot_KAI5414565.1_241) and lcl_JAMSHJ010000004.1_prot_KAI5415505.1_1181 and lcl_JAMSHJ010000002.1_prot_KAI5439568.1_7063 and (lcl_JAMSHJ010000006.1_prot_KAI5393494.1_847 or lcl_JAMSHJ010000006.1_prot_KAI5393495.1_848).
- 2 [FA0705] CoA 2:0 [Acetyl coenzyme A] + 4 H+, proton ⇌ CoA + Acetoacetyl-CoA in the chloroplast. acetyl-CoA:acetyl-CoA C-acetyltransferase (EC 2.3.1.16, 2.3.1.9), encoded by lcl_JAMSHJ010000002.1_prot_KAI5432613.1_108. Evidence and GPR from Uniprot or BRENDA
- H2O, water + NAD+ + 4-Trimethylammoniobutanal → NADH + H+, proton + 4-Trimethylammoniobutanoate in the chloroplast. 4-trimethylammoniobutanal:NAD+ 1-oxidoreductase; (EC 1.2.1.3, 1.2.1.47), encoded by KIW84_071226 or lcl_JAMSHJ010000004.1_prot_KAI5416900.1_2576. Imported from aragem model, gpr from Uniprot

Genes: lcl_JAMSHJ010000004.1_prot_KAI5414563.1_239, lcl_JAMSHJ010000004.1_prot_KAI5414564.1_240, lcl_JAMSHJ010000004.1_prot_KAI5414565.1_241, lcl_JAMSHJ010000004.1_prot_KAI5415505.1_1181, lcl_JAMSHJ010000002.1_prot_KAI5439568.1_7063, lcl_JAMSHJ010000006.1_prot_KAI5393494.1_847, lcl_JAMSHJ010000006.1_prot_KAI5393495.1_848, KIW84_071226, lcl_JAMSHJ010000004.1_prot_KAI5416900.1_2576, lcl_JAMSHJ010000002.1_prot_KAI5432613.1_108

Subsystem: Lysine degradation